One subsystem of blankName (saracardoso/Metabolic_Models), a genome-scale metabolic model of Homo sapiens: 38 reactions and 9 genes.

- hexacosenoyl-CoA + O2 => H2O2 + trans,cis-2,17-hexacosadienoyl-CoA in the peroxisome. MAR03326 (EC 1.3.3.6), encoded by ACOX3 or ACOX1.
- H2O + trans,cis-2,17-hexacosadienoyl-CoA => 3(S)-hydroxy-hexacosenoyl-CoA in the peroxisome. MAR03327 (EC 4.2.1.17), encoded by HADHA and EHHADH and ECI1 and ECI2.
- 3(S)-hydroxy-hexacosenoyl-CoA + NAD+ => 3-oxo-hexacosenoyl-CoA + H+ + NADH in the peroxisome. MAR03328 (EC 1.1.1.35, 1.1.1.211), encoded by ACAA1 and EHHADH and HSD17B4.
- 3-oxo-hexacosenoyl-CoA + CoA => (15Z)-tetracosenoyl-CoA + acetyl-CoA in the peroxisome. MAR03329 (EC 2.3.1.16), encoded by ACAA1 and MYO5B.
- (15Z)-tetracosenoyl-CoA + O2 => H2O2 + trans,cis-2,15-tetracosadienoyl-CoA in the peroxisome. MAR03330 (EC 1.3.3.6), encoded by ACOX3 or ACOX1.
- H2O + trans,cis-2,15-tetracosadienoyl-CoA => 3(S)-hydroxy-cis-15-tetracosaenoyl-CoA in the peroxisome. MAR03331 (EC 4.2.1.17), encoded by HADHA and EHHADH and ECI1 and ECI2.
- 3(S)-hydroxy-cis-15-tetracosaenoyl-CoA + NAD+ => 3-oxo-cis-15-tetracosaenoyl-CoA + H+ + NADH in the peroxisome. MAR03332 (EC 1.1.1.35, 1.1.1.211), encoded by ACAA1 and EHHADH and HSD17B4.
- 3-oxo-cis-15-tetracosaenoyl-CoA + CoA => (13Z)-docosenoyl-CoA + acetyl-CoA in the peroxisome. MAR03333 (EC 2.3.1.16), encoded by ACAA1 and MYO5B.
- (13Z)-docosenoyl-CoA + O2 => H2O2 + trans,cis-2,13-docosadienoyl-CoA in the peroxisome. MAR03334 (EC 1.3.3.6), encoded by ACOX3 or ACOX1.
- H2O + trans,cis-2,13-docosadienoyl-CoA => 3(S)-hydroxy-13-cis-docosenoyl-CoA in the peroxisome. MAR03335 (EC 4.2.1.17), encoded by HADHA and EHHADH and ECI1 and ECI2.
- 3(S)-hydroxy-13-cis-docosenoyl-CoA + NAD+ => 3-oxo-13cis-docosenoyl-CoA + H+ + NADH in the peroxisome. MAR03336 (EC 1.1.1.35, 1.1.1.211), encoded by ACAA1 and EHHADH and HSD17B4.
- 3-oxo-13cis-docosenoyl-CoA + CoA => (11Z)-eicosenoyl-CoA + acetyl-CoA in the peroxisome. MAR03337 (EC 2.3.1.16), encoded by ACAA1 and MYO5B.
- (11Z)-eicosenoyl-CoA + O2 => H2O2 + trans,cis-2,11-eicosadienoyl-CoA in the peroxisome. MAR03338 (EC 1.3.3.6), encoded by ACOX3 or ACOX1.
- H2O + trans,cis-2,11-eicosadienoyl-CoA => 3(S)-hydroxy-11-cis-eicosenoyl-CoA in the peroxisome. MAR03339 (EC 4.2.1.17), encoded by HADHA and EHHADH and ECI1 and ECI2.
- 3(S)-hydroxy-11-cis-eicosenoyl-CoA + NAD+ => 3-oxo-11-cis-eicosenoyl-CoA + H+ + NADH in the peroxisome. MAR03340 (EC 1.1.1.35, 1.1.1.211), encoded by ACAA1 and EHHADH and HSD17B4.
- 3-oxo-11-cis-eicosenoyl-CoA + CoA => acetyl-CoA + oleoyl-CoA in the peroxisome. MAR03341 (EC 2.3.1.16), encoded by ACAA1 and MYO5B.
- O2 + oleoyl-CoA => H2O2 + trans,cis-octadeca-2,9-dienoyl-CoA in the peroxisome. MAR03342 (EC 1.3.3.6), encoded by ACOX3 or ACOX1.
- H2O + trans,cis-octadeca-2,9-dienoyl-CoA => (S)-3-hydroxyoleyleoyl-CoA in the peroxisome. MAR03343 (EC 4.2.1.17), encoded by HADHA and EHHADH and ECI1 and ECI2.
- (S)-3-hydroxyoleyleoyl-CoA + NAD+ => 3-oxooleoyl-CoA + H+ + NADH in the peroxisome. MAR03344 (EC 1.1.1.35, 1.1.1.211), encoded by ACAA1 and EHHADH and HSD17B4.
- 3-oxooleoyl-CoA + CoA => 7-hexadecenoyl-CoA + acetyl-CoA in the peroxisome. MAR03345 (EC 2.3.1.16), encoded by ACAA1 and MYO5B.
- 7-hexadecenoyl-CoA + O2 => H2O2 + trans,cis-hexadeca-2,7-dienoyl-CoA in the peroxisome. MAR03346 (EC 1.3.3.6), encoded by ACOX3 or ACOX1. PMID 1047780, 8973539, 11135616.
- H2O + trans,cis-hexadeca-2,7-dienoyl-CoA => (S)-3-hydroxy-7-hexadecenoyl-CoA in the peroxisome. MAR03347 (EC 4.2.1.17), encoded by HADHA and EHHADH and ECI1 and ECI2. PMID 9920399, 10407780, 9568246, 7923814.
- (S)-3-hydroxy-7-hexadecenoyl-CoA + NAD+ => 3-oxo-7-hexadecenoyl-CoA + H+ + NADH in the peroxisome. MAR03348 (EC 1.1.1.35, 1.1.1.211), encoded by ACAA1 and EHHADH and HSD17B4. PMID 7923814, 8319713, 11427448, 9920399.
- 3-oxo-7-hexadecenoyl-CoA + CoA => 5-tetradecenoyl-CoA + acetyl-CoA in the peroxisome. MAR03349 (EC 2.3.1.16), encoded by ACAA1 and MYO5B. PMID 7923814, 9920399, 9568246.
- 5-tetradecenoyl-CoA + O2 => H2O2 + trans,cis-myristo-2,5-dienoyl-CoA in the peroxisome. MAR03350 (EC 1.3.3.6), encoded by ACOX3 or ACOX1. PMID 1047780, 8973539, 11135616.
- H2O + trans,cis-myristo-2,5-dienoyl-CoA => cis-(3S)-hydroxytetradec-5-enoyl-CoA in the peroxisome. MAR03351 (EC 4.2.1.17), encoded by HADHA and EHHADH and ECI1 and ECI2. PMID 9568246, 7923814, 9920399, 10407780.
- cis-(3S)-hydroxytetradec-5-enoyl-CoA + NAD+ => 3-oxomyrist-5-enoyl-CoA + H+ + NADH in the peroxisome. MAR03352 (EC 1.1.1.35, 1.1.1.211), encoded by ACAA1 and EHHADH and HSD17B4. PMID 8319713, 11427448, 9920399, 7923814.
- 3-oxomyrist-5-enoyl-CoA + CoA => (3Z)-dodecenoyl-CoA + acetyl-CoA in the peroxisome. MAR03353 (EC 2.3.1.16), encoded by ACAA1 and MYO5B. PMID 9920399, 9568246, 7923814.
- (2E)-dodecenoyl-CoA <=> (3Z)-dodecenoyl-CoA in the peroxisome. MAR03355 (EC 5.3.3.8), encoded by HADHA and EHHADH and ECI1 and ECI2. PMID 8486162.
- O2 + palmitoleoyl-CoA => H2O2 + trans,cis-hexadeca-2,9-dienoyl-CoA in the peroxisome. MAR03364 (EC 1.3.3.6), encoded by ACOX3 or ACOX1. PMID 1047780, 8973539, 11135616.
- H2O + trans,cis-hexadeca-2,9-dienoyl-CoA => (S)-3-hydroxypalmitoleoyl-CoA in the peroxisome. MAR03365 (EC 4.2.1.17), encoded by HADHA and EHHADH and ECI1 and ECI2. PMID 9920399, 10407780, 9568246, 7923814.
- (S)-3-hydroxypalmitoleoyl-CoA + NAD+ => 3-oxopalmitoleoyl-CoA + H+ + NADH in the peroxisome. MAR03367 (EC 1.1.1.35, 1.1.1.211), encoded by ACAA1 and EHHADH and HSD17B4. PMID 7923814, 8319713, 11427448, 9920399.
- 3-oxopalmitoleoyl-CoA + CoA => (7Z)-tetradecenoyl-CoA + acetyl-CoA in the peroxisome. MAR03368 (EC 2.3.1.16), encoded by ACAA1 and MYO5B. PMID 7923814, 9920399, 9568246.
- (7Z)-tetradecenoyl-CoA + O2 => H2O2 + trans,cis-myristo-2,7-dienoyl-CoA in the peroxisome. MAR03369 (EC 1.3.3.6), encoded by ACOX3 or ACOX1. PMID 1047780, 8973539, 11135616.
- H2O + trans,cis-myristo-2,7-dienoyl-CoA => cis-(3S)-hydroxytetradec-7-enoyl-CoA in the peroxisome. MAR03370 (EC 4.2.1.17), encoded by HADHA and EHHADH and ECI1 and ECI2. PMID 9568246, 7923814, 9920399, 10407780.
- cis-(3S)-hydroxytetradec-7-enoyl-CoA + NAD+ => 3-oxomyrist-7-enoyl-CoA + H+ + NADH in the peroxisome. MAR03372 (EC 1.1.1.35, 1.1.1.211), encoded by ACAA1 and EHHADH and HSD17B4. PMID 8319713, 11427448, 9920399, 7923814.
- 3-oxomyrist-7-enoyl-CoA + CoA => (5Z)-dodecenoyl-CoA + acetyl-CoA in the peroxisome. MAR03373 (EC 2.3.1.16), encoded by ACAA1 and MYO5B. PMID 9920399, 9568246, 7923814.
- (2E)-dodecenoyl-CoA <=> (5Z)-dodecenoyl-CoA in the peroxisome. MAR03375 (EC 5.3.3.8), encoded by HADHA and EHHADH and ECI1 and ECI2.

Subsystem: Beta oxidation of unsaturated fatty acids (n-9) (peroxisomal)